AGORA2 Enterococcus faecalis 5952: Ubiquinone and other terpenoid-quinone biosynthesis
Organism: Enterococcus faecalis 5952
24 reactions and 10 genes.

1. Chorismate pyruvate lyase, EC 4.1.3.40
   chorismate => 4-hydroxybenzoate + Pyruvate  (cytosol)

2. Hydroxybenzoate octaprenyltransferase, EC 2.5.1.39
   4-hydroxybenzoate + all-trans-Octaprenyl diphosphate => 3-Octaprenyl-4-hydroxybenzoate + Diphosphate  (cytosol)

3. Octaprenyl-hydroxybenzoate decarboxylase, EC 4.1.1.-
   3-Octaprenyl-4-hydroxybenzoate + H+ => 2-Octaprenylphenol + CO2  (cytosol)

4. 2-Octaprenylphenol hydroxylase (anaerobic)
   2-Octaprenylphenol + 2 ATP + 3 H2O + NAD+ => 2-Octaprenyl-6-hydroxyphenol + 2 ADP + 3 H+ + NADH + 2 phosphate  (cytosol)

5. 2-octaprenyl-6-hydroxyphenol methylase, EC 2.1.1.222, 2.1.1.64
   2-Octaprenyl-6-hydroxyphenol + S-Adenosyl-L-methionine => 2-Octaprenyl-6-methoxyphenol + S-Adenosyl-L-homocysteine + H+  (cytosol)

6. 2-octaprenyl-6-methoxyphenol hydroxylase (anaerobic), EC 1.14.13.-
   2-Octaprenyl-6-methoxyphenol + 2 ATP + 3 H2O + NAD+ => 2-Octaprenyl-6-methoxy-1,4-benzoquinol + 2 ADP + 3 H+ + NADH + 2 phosphate  (cytosol)

7. 2-Octaprenyl-6-methoxy-benzoquinol methylase, EC 2.1.1.201
   2-Octaprenyl-6-methoxy-1,4-benzoquinol + S-Adenosyl-L-methionine => 2-Octaprenyl-3-methyl-6-methoxy- 1,4-benzoquinol + S-Adenosyl-L-homocysteine + H+  (cytosol)

8. 2-Octaprenyl-3-methyl-6-methoxy-1,4-benzoquinol hydroxylase (anaerobic), EC 1.14.13.-
   2-Octaprenyl-3-methyl-6-methoxy- 1,4-benzoquinol + 2 ATP + 3 H2O + NAD+ => 2-Octaprenyl-3-methyl-5-hydroxy-6-methoxy-1,4-benzoquinol + 2 ADP + 3 H+ + NADH + 2 phosphate  (cytosol)

9. 3-Dimethylubiquinonol 3-methyltransferase, EC 2.1.1.64
   2-Octaprenyl-3-methyl-5-hydroxy-6-methoxy-1,4-benzoquinol + S-Adenosyl-L-methionine => S-Adenosyl-L-homocysteine + H+ + Ubiquinol-8  (cytosol)

10. S-adenosylmethione,2-demthylmenaquinone methyltransferase (menaquinone 7)
   S-Adenosyl-L-homocysteine + Menaquinol 7 + NADP+ => 2-Demethylmenaquinone 7 + S-Adenosyl-L-methionine + NADPH  (cytosol)

11. 1,4-dihydroxy-2-naphthoate polyprenyltransferase, EC 2.5.1.74
   2-Demethylmenaquinone 7 + CO2 + NADH + Diphosphate => 1,4-Dihydroxy-2-naphthoate + all-trans-Heptaprenyl diphosphate + NAD+  (cytosol)

12. 1,4-dihydroxy-2-naphthoate octaprenyltransferase
   1,4-Dihydroxy-2-naphthoate + all-trans-Octaprenyl diphosphate => 2-Demethylmenaquinone 8 + CO2 + H+ + Diphosphate  (cytosol)
   Genes: 1158670.3.1929.peg or 1158670.3.2886.peg

13. S-adenosylmethione:2-demthylmenaquinone methyltransferase (menaquinone 8)
   2-Demethylmenaquinone 8 + S-Adenosyl-L-methionine <=> S-Adenosyl-L-homocysteine + H+ + Menaquinone 8  (cytosol)

14. 1,4-dihydroxy-2-naphthoate octaprenyltransferase, EC 2.5.1.74
   1,4-Dihydroxy-2-naphthoate + H+ + all-trans-Octaprenyl diphosphate => 2-Demethylmenaquinol 8 + CO2 + Diphosphate  (cytosol)

15. S-adenosylmethione:2-demthylmenaquinole methyltransferase (menaquinone 8), EC 2.1.1.163
   2-Demethylmenaquinol 8 + S-Adenosyl-L-methionine => S-Adenosyl-L-homocysteine + H+ + Menaquinol 8  (cytosol)

16. 2 succinyl 6 hydroxy 2 4 cyclohexadiene 1 carboxylate synthase, EC 4.2.99.20, 2.2.1.9
   2-Oxoglutarate + H+ + Isochorismate <=> 2-Succinyl-6-hydroxy-2,4-cyclohexadiene-1-carboxylate + CO2 + Pyruvate  (cytosol)

17. O-succinylbenzoate-CoA synthase, EC 4.2.1.-
   2-Succinyl-6-hydroxy-2,4-cyclohexadiene-1-carboxylate => H2O + o-Succinylbenzoate  (cytosol)
   Genes: 1158670.3.378.peg

18. o-succinylbenzoate-CoA ligase, EC 6.2.1.26
   ATP + CoA + o-Succinylbenzoate => AMP + Diphosphate + O-Succinylbenzoyl-CoA  (cytosol)
   Genes: 1158670.3.374.peg

19. 1,4-dihydroxy-2-naphthoyl-CoA synthase
   H+ + O-Succinylbenzoyl-CoA => 1,4-Dihydroxy-2-naphthoyl-CoA + H2O  (cytosol)
   Genes: UMY_RS10475

20. 1,4-dihydroxy-2-naphthoyl-CoA hydrolase
   1,4-Dihydroxy-2-naphthoyl-CoA + H2O => CoA + 1,4-Dihydroxy-2-naphthoate + H+  (cytosol)
   Genes: 1158670.3.372.peg

21. naphthoate synthase, EC 4.1.3.36
   O-Succinylbenzoyl-CoA => CoA + 1,4-Dihydroxy-2-naphthoate  (cytosol)
   Genes: 1158670.3.373.peg

22. isochorismate synthase, EC 5.4.99.6
   chorismate <=> Isochorismate  (cytosol)
   Genes: 1158670.3.375.peg

23. 2-succinyl-5-enolpyruvyl-6-hydroxy-3-cyclohexene-1-carboxylic-acid synthase, EC 2.2.1.9
   2-Oxoglutarate + H+ + Isochorismate => 2-Succinyl-5-enolpyruvyl-6-hydroxy-3-cyclohexene-1-carboxylate + CO2  (cytosol)
   Genes: 1158670.3.376.peg

24. 2-succinyl-6-hydroxy-2,4-cyclohexadiene-1-carboxylate synthase, EC 4.2.99.20
   2-Succinyl-5-enolpyruvyl-6-hydroxy-3-cyclohexene-1-carboxylate => 2-Succinyl-6-hydroxy-2,4-cyclohexadiene-1-carboxylate + Pyruvate  (cytosol)
   Genes: 1158670.3.377.peg